phosphatidylcholine acyl editing in an organism or community that the file does not name
Subsystem of UTI89 (AuReMe/MeneVal), a genome-scale metabolic model of an organism or community that the file does not name. It holds 3 reactions and 5 genes.

1. phospholipase A1 precursor (PHOSPHOLIPASE-A1-RXN)
   a phosphatidylcholine + H2O => a 2-acyl-sn-glycero-3-phosphocholine + a fatty acid + H+  (cytosol)
   Genes: UTI89_C4384

2. Lecithinase A (PHOSPHOLIPASE-A2-RXN)
   a phosphatidylcholine + H2O => a 1-acyl-sn-glycero-3-phosphocholine + a fatty acid + H+  (cytosol)
   Genes: (UTI89_C1430) or (UTI89_C4384) or (UTI89_C5147)

3. long chain fatty acid CoA-ligase (RXN-7904)
   a long-chain fatty acid + CoA + ATP => a long-chain fatty acyl-CoA + diphosphate + AMP  (cytosol)
   Genes: (UTI89_C1999) or (UTI89_C2907)

Genes: UTI89_C4384, UTI89_C1430, UTI89_C5147, UTI89_C1999, UTI89_C2907